One subsystem of Model Exported from COBRA Toolbox (emilpaulitz/PCM), a genome-scale metabolic model of an organism or community that the file does not name: 11 reactions and 3 genes.

1. geranylgeranyl-diphosphate:homogentisate geranylgeranyltransferase, EC 2.5.1.116
   Geranylgeranyl_diphosphate + Homogentisate + 0.447846 prot_standard => Diphosphate, Pyrophosphate + 6-Geranylgeranyl-2-methylbenzene-1,4-diol + CO2, carbon dioxide  (chloroplast)
   Note: Imported from aragem model, gpr from Uniprot

2. delta-tocotrienol lyase (decyclizing) (reversible), EC 5.5.1.24
   6-Geranylgeranyl-2-methylbenzene-1,4-diol + 0.513964 prot_Q94FY7 => delta-Tocotrienol  (chloroplast)
   Genes: At4g32770

3. S-adenosyl-L-methionine:delta-tocotrienol 5-O-methyltransferase, EC 2.1.1.95
   delta-Tocotrienol + S-Adenosylmethionine + 352546 prot_Q9ZSK1 => H+, proton + beta-Tocotrienol + Adenosylhomocysteine  (chloroplast)
   Genes: At1g64970

4. S-adenosyl-L-methionine:gamma-tocotrienol 5-O-methyltransferase (reversible), EC 2.1.1.95
   H+, proton + alpha-Tocotrienol + Adenosylhomocysteine + 352546 prot_Q9ZSK1 => gamma-Tocotrienol + S-Adenosylmethionine  (chloroplast)
   Genes: At1g64970

5. S-adenosyl-L-methionine:gamma-tocotrienol 5-O-methyltransferase, EC 2.1.1.95
   gamma-Tocotrienol + S-Adenosylmethionine + 352546 prot_Q9ZSK1 => H+, proton + alpha-Tocotrienol + Adenosylhomocysteine  (chloroplast)
   Genes: At1g64970

6. S-adenosyl-L-methionine:delta-tocotrienol 5-O-methyltransferase (reversible), EC 2.1.1.95
   H+, proton + beta-Tocotrienol + Adenosylhomocysteine + 352546 prot_Q9ZSK1 => delta-Tocotrienol + S-Adenosylmethionine  (chloroplast)
   Genes: At1g64970

7. delta-tocotrienol lyase (decyclizing), EC 5.5.1.24
   delta-Tocotrienol + 0.476459 prot_Q94FY7 => 6-Geranylgeranyl-2-methylbenzene-1,4-diol  (chloroplast)
   Genes: At4g32770

8. S-adenosyl-L-methionine:6-geranylgeranyl-2-methylbenzene-1,4-diol C3-methyltransferase, EC 2.1.1.295
   6-Geranylgeranyl-2-methylbenzene-1,4-diol + S-Adenosylmethionine + 0.150496 prot_Q9LY74 => H+, proton + 6-Geranylgeranyl-2,3-dimethylbenzene-1,4-diol + Adenosylhomocysteine  (chloroplast)
   Genes: At3g63410

9. S-adenosyl-L-methionine:6-geranylgeranyl-2-methylbenzene-1,4-diol C3-methyltransferase (reversible), EC 2.1.1.295
   H+, proton + 6-Geranylgeranyl-2,3-dimethylbenzene-1,4-diol + Adenosylhomocysteine + 0.136487 prot_Q9LY74 => 6-Geranylgeranyl-2-methylbenzene-1,4-diol + S-Adenosylmethionine  (chloroplast)
   Genes: At3g63410

10. gamma-tocotrienol lyase (decyclizing) (reversible), EC 5.5.1.24
   6-Geranylgeranyl-2,3-dimethylbenzene-1,4-diol + 0.432861 prot_Q94FY7 => gamma-Tocotrienol  (chloroplast)
   Genes: At4g32770

11. gamma-tocotrienol lyase (decyclizing), EC 5.5.1.24
   gamma-Tocotrienol + 0.438621 prot_Q94FY7 => 6-Geranylgeranyl-2,3-dimethylbenzene-1,4-diol  (chloroplast)
   Genes: At4g32770

Subsystem: MetaCyc:vitamin E biosynthesis (tocotrienols)